1118062.3 (emmamglass/ProbioticsAndWomensHealth): Chloroalkane and chloroalkene degradation
Organism: Peptoniphilus obesi ph1
4 reactions and 3 genes.
The model file names no subsystems; reactions are grouped by the subsystem or pathway that their identifiers have in BiGG, VMH, KEGG or MetaCyc, so a group may be only a fragment of its pathway.
Gene identifiers with a prefix, such as fva:FV113G1_32030, appear to be sequence matches in KEGG and can belong to other species.

1. Reduced Ferredoxin:Acetylene Oxidoreductase (Atp-Hydrolysing) (rxn06926_c), EC 1.18.6.1
   Ethyne + H2O + ATP + H+ + Reducedferredoxin <=> Ethylene + ADP + Phosphate + Oxidizedferredoxin  (cytosol)
   Genes: fva:FV113G1_32030

2. cis-3-Chloro-2-propene-1-ol:NAD+ oxidoreductase (rxn14089_c), EC 1.1.1.1
   cis-3-Chloro-2-propene-1-ol + NAD <=> cis-3-Chloroallyl aldehyde + NADH + H+  (cytosol)
   Genes: gao:A2G06_10135

3. rxn06890 (rxn06890_c), EC 1.2.1.3
   H2O + cis-3-Chloroallyl aldehyde => cis-3-Chloroacrylic acid + 3 H+  (cytosol)
   Genes: ctc:CTC_02523

4. Chloroacetaldehyde:NAD+ oxidoreductase (rxn03598_c), EC 1.2.1.-, 1.2.1.3
   2-Chloroethanal + H2O + NAD <=> Chloroacetic acid + NADH + 2 H+  (cytosol)
   Genes: ctc:CTC_02523